One subsystem of bin2.fa_assembly.RAST.mdl (vicru93/Community-scale-metabolic-modelling-in-AD), a genome-scale metabolic model of an organism or community that the file does not name: 6 reactions and 16 genes.
The model file names no subsystems; reactions are grouped by the subsystem or pathway that their identifiers have in BiGG, VMH, KEGG or MetaCyc, so a group may be only a fragment of its pathway.

1. murein D,D-endopeptidase (murein4px4p) (periplasm)
   H2O + two disacharide linked murein units, tetrapeptide corsslinked tetrapeptide (A2pm->D-ala) (middle of chain) <-> two linked disacharide tetrapeptide murein units (uncrosslinked, middle of chain)  (cytosol)
   Genes: bin2.fa_assembly.RAST.CDS.1140_mRNA and bin2.fa_assembly.RAST.CDS.272 and bin2.fa_assembly.RAST.CDS.272_mRNA and bin2.fa_assembly.RAST.CDS.1647 and bin2.fa_assembly.RAST.CDS.1763 and bin2.fa_assembly.RAST.CDS.512_mRNA and bin2.fa_assembly.RAST.CDS.1647_mRNA and bin2.fa_assembly.RAST.CDS.1763_mRNA and bin2.fa_assembly.RAST.CDS.1140 and bin2.fa_assembly.RAST.CDS.512

2. N-Acetyl-D-glucosamine(anhydrous)N-Acetylmuramyl-tripeptide amidase
   H2O + N-Acetyl-D-glucosamine(anhydrous)N-Acetylmuramyl-tripeptide <-> L-alanine-D-glutamate-meso-2,6-diaminoheptanedioate + N-Acetyl-D-glucosamine(anhydrous)N-Acetylmuramic acid  (cytosol)
   Genes: bin2.fa_assembly.RAST.CDS.1052 and bin2.fa_assembly.RAST.CDS.1052_mRNA and bin2.fa_assembly.RAST.CDS.2054 and bin2.fa_assembly.RAST.CDS.1090 and bin2.fa_assembly.RAST.CDS.1090_mRNA and bin2.fa_assembly.RAST.CDS.2054_mRNA

3. anhydrous-N-Acetylmuramyl-tripeptide amidase
   H2O + 1,6-anhydrous-N-Acetylmuramyl-tripeptide <-> L-alanine-D-glutamate-meso-2,6-diaminoheptanedioate + 1,6-anhydrous-N-Acetylmuramate  (cytosol)
   Genes: bin2.fa_assembly.RAST.CDS.1052 and bin2.fa_assembly.RAST.CDS.1052_mRNA and bin2.fa_assembly.RAST.CDS.2054 and bin2.fa_assembly.RAST.CDS.1090 and bin2.fa_assembly.RAST.CDS.1090_mRNA and bin2.fa_assembly.RAST.CDS.2054_mRNA

4. anhydrous-N-Acetylmuramyl-tetrapeptide amidase
   H2O + 1,6-anhydrous-N-Acetylmuramyl-tetrapeptide <-> L-alanine-D-glutamate-meso-2,6-diaminoheptanedioate-D-alanine + 1,6-anhydrous-N-Acetylmuramate  (cytosol)
   Genes: bin2.fa_assembly.RAST.CDS.1052 and bin2.fa_assembly.RAST.CDS.1052_mRNA and bin2.fa_assembly.RAST.CDS.2054 and bin2.fa_assembly.RAST.CDS.1090 and bin2.fa_assembly.RAST.CDS.1090_mRNA and bin2.fa_assembly.RAST.CDS.2054_mRNA

5. N-Acetyl-D-glucosamine(anhydrous)N-Acetylmuramyl-tetrapeptide amidase
   H2O + N-Acetyl-D-glucosamine(anhydrous)N-Acetylmuramyl-tetrapeptide <-> L-alanine-D-glutamate-meso-2,6-diaminoheptanedioate-D-alanine + N-Acetyl-D-glucosamine(anhydrous)N-Acetylmuramic acid  (cytosol)
   Genes: bin2.fa_assembly.RAST.CDS.1052 and bin2.fa_assembly.RAST.CDS.1052_mRNA and bin2.fa_assembly.RAST.CDS.2054 and bin2.fa_assembly.RAST.CDS.1090 and bin2.fa_assembly.RAST.CDS.1090_mRNA and bin2.fa_assembly.RAST.CDS.2054_mRNA

6. murein D,D-endopeptidase (murein4px4px4p) (periplasm)
   H2O + three disacharide linked murein units (tetrapeptide crosslinked tetrapeptide (A2pm->D-ala) & tetrapeptide corsslinked tetrapeptide (A2pm->D-ala)) (middle of chain) <-> three disacharide linked murein units (tetrapeptide crosslinked tetrapeptide (A2pm->D-ala), one uncrosslinked tetrapaptide) (middle of chain)  (cytosol)
   Genes: bin2.fa_assembly.RAST.CDS.1140_mRNA and bin2.fa_assembly.RAST.CDS.272 and bin2.fa_assembly.RAST.CDS.272_mRNA and bin2.fa_assembly.RAST.CDS.1647 and bin2.fa_assembly.RAST.CDS.1763 and bin2.fa_assembly.RAST.CDS.512_mRNA and bin2.fa_assembly.RAST.CDS.1647_mRNA and bin2.fa_assembly.RAST.CDS.1763_mRNA and bin2.fa_assembly.RAST.CDS.1140 and bin2.fa_assembly.RAST.CDS.512

Subsystem: Murein Recycling